One subsystem of Model Exported from COBRA Toolbox (hongzhonglu/yeast_GEM_multi_omics_analysis), a genome-scale metabolic model of Saccharomyces cerevisiae S288C: 19 reactions and 10 genes.

1. 2-aceto-2-hydroxybutanoate synthase
   2-oxobutanoate + H+ + pyruvate => (S)-2-acetyl-2-hydroxybutanoate + CO2  (cytoplasm)
   Genes: (ILV6 [YCL009C] and ILV2 [YMR108W]) or ILV2 [YMR108W]

2. ketol-acid reductoisomerase (2-aceto-2-hydroxybutanoate)
   (S)-2-acetyl-2-hydroxybutanoate + H+ + NADPH => (2R,3R)-2,3-dihydroxy-3-methylpentanoate + NADP(+)  (cytoplasm)
   Genes: ILV5 [YLR355C]

3. dihydroxy-acid dehydratase (2,3-dihydroxy-3-methylpentanoate)
   (2R,3R)-2,3-dihydroxy-3-methylpentanoate => (S)-3-methyl-2-oxopentanoate + H2O  (cytoplasm)
   Genes: ILV3 [YJR016C]

4. 2-oxo-4-methyl-3-carboxypentanoate decarboxylation
   (2S)-2-isopropyl-3-oxosuccinate + H+ => 4-methyl-2-oxopentanoate + CO2  (cytoplasm)

5. 3-isopropylmalate dehydratase
   (2R,3S)-3-isopropylmalate <=> 2-isopropylmaleic acid + H2O  (cytoplasm)
   Genes: LEU1 [YGL009C]

6. 2-isopropylmalate hydratase
   2-isopropylmaleic acid + H2O <=> 2-isopropylmalate  (cytoplasm)
   Genes: LEU1 [YGL009C]

7. 3-isopropylmalate dehydrogenase
   (2R,3S)-3-isopropylmalate + NAD => (2S)-2-isopropyl-3-oxosuccinate + H+ + NADH  (cytoplasm)
   Genes: LEU2 [YCL018W]

8. 2-oxo-4-methyl-3-carboxypentanoate decarboxylation
   (2S)-2-isopropyl-3-oxosuccinate + H+ => 4-methyl-2-oxopentanoate + CO2  (cytoplasm)

9. leucine transaminase
   2-oxoglutarate + L-leucine <=> 4-methyl-2-oxopentanoate + L-glutamate  (cytoplasm)
   Genes: BAT2 [YJR148W]

10. isoleucine transaminase
   2-oxoglutarate + L-isoleucine <=> (S)-3-methyl-2-oxopentanoate + L-glutamate  (cytoplasm)
   Genes: BAT2 [YJR148W]

11. valine transaminase
   2-oxoglutarate + L-valine <=> 3-methyl-2-oxobutanoate + L-glutamate  (cytoplasm)
   Genes: BAT2 [YJR148W]

12. acetolactate synthase
   H+ + 2 pyruvate => 2-acetyllactic acid + CO2  (cytoplasm)
   Genes: (ILV6 [YCL009C] and ILV2 [YMR108W]) or ILV2 [YMR108W]

13. acetohydroxy acid isomeroreductase
   2-acetyllactic acid + H+ + NADPH => (R)-2,3-dihydroxy-3-methylbutanoate + NADP(+)  (cytoplasm)
   Genes: ILV5 [YLR355C]

14. dihydroxy-acid dehydratase (2,3-dihydroxy-3-methylbutanoate)
   (R)-2,3-dihydroxy-3-methylbutanoate => 3-methyl-2-oxobutanoate + H2O  (cytoplasm)
   Genes: ILV3 [YJR016C]

15. 2-isopropylmalate synthase
   3-methyl-2-oxobutanoate + acetyl-CoA + H2O => 2-isopropylmalate + CoA + H+  (cytoplasm)
   Genes: LEU4 [YNL104C]

16. valine transaminase, mitochondiral
   2-oxoglutarate + L-valine <=> 3-methyl-2-oxobutanoate + L-glutamate  (cytoplasm)
   Genes: BAT1 [YHR208W]

17. 3-Hydroxy-2-methylpropanoyl-CoA hydrolase
   H2O + 3-hydroxy-2-methylpropanoyl-CoA => CoA + H+ + 3-hydroxy-2-methylpropanoate  (cytoplasm)
   Genes: EHD3 [YDR036C]
   Note: added after new annotation (PR #142) | rxnDirection curated (PR #227)

18. (2R,3S)-3-methylmalate:NAD+ oxidoreductase
   NAD + (2R,3S)-3-methylmalate => 2-oxobutanoate + CO2 + NADH  (cytoplasm)
   Note: metabolites observed in metabolomics data (PR #156)

19. (S)-3-hydroxyisobutyryl-CoA hydrolase
   H2O + 3-hydroxyisobutyryl-CoA <=> CoA + H+ + 3-hydroxyisobutyrate  (cytoplasm)
   Genes: EHD3 [YDR036C]
   Note: New rxns from databases curation (PR #304)

Subsystem: Valine, leucine and isoleucine metabolism